filtered-Reactions.tbl (DriesClose/Validation-PaRMMoSaHN): thiazole component of thiamine diphosphate biosynthesis I
Organism: an organism or community that the file does not name
3 reactions and 3 genes.

- Pyruvate + H+ + Glyceraldehyde3-phosphate -> CO2 + 1-deoxy-D-xylulose5-phosphate in the cytosol. 1-Deoxy-D-xylulose-5-phosphate pyruvate-lyase (carboxylating) (EC 2.2.1.7, 4.1.3.37), encoded by NOEMGP_07470. KEGG R05636; MetaNetX MNXR97831.
- L-Cysteine + a [ThiI sulfur-carrier protein]-L-cysteine -> L-Alanine + a ThiI persulfide in the cytosol. RXN-9787 (EC 2.8.1.7), encoded by NOEMGP_18350 or NOEMGP_21755.
- 2 Reducedferredoxin + a ThiI persulfide + Adenylated-ThiS-Proteins -> AMP + 2 Oxidizedferredoxin + a [ThiI sulfur-carrier protein]-L-cysteine + C-terminal Gly-NH-CH(2)-C(O)SH residue in the cytosol. RXN-9788 (EC 2.8.1.7), encoded by NOEMGP_18350 or NOEMGP_21755.